trehalose degradation I (low osmolarity) in an organism or community that the file does not name
Subsystem of GCA_000026225.1 (dienerlab/2026_strain_course), a genome-scale metabolic model of an organism or community that the file does not name. It holds 39 reactions and 2 genes.

reaction | equation | compartment | EC | gene rule | PMID
rxn00547_c0: ATP:D-fructose 6-phosphotransferase | ATP + D-Fructose → H+ + ADP + D-fructose-6-phosphate | cytosol | 2.7.1.1, 2.7.1.2 | CU928158_2_718 | -
rxn00606_c0: alpha,alpha-Trehalose-6-phosphate phosphoglucohydrolase | H2O + Trehalose 6-phosphate → D-Glucose + D-glucose-6-phosphate | cytosol | 3.2.1.93 | CU928158_2_4089 | -
rxn00216_c0: ATP:D-glucose 6-phosphotransferase | D-Glucose + ATP → H+ + ADP + D-glucose-6-phosphate | cytosol | 2.7.1.1, 2.7.1.2 | CU928158_2_718 | -
rxn00518_c0: ITP:D-glucose 6-phosphotransferase | D-Glucose + ITP → H+ + D-glucose-6-phosphate + IDP | cytosol | 2.7.1.1, 2.7.1.2 | CU928158_2_718 | -
rxn00841_c0: dATP:D-glucose 6-phosphotransferase | D-Glucose + dATP → H+ + D-glucose-6-phosphate + dADP | cytosol | 2.7.1.1, 2.7.1.2 | CU928158_2_718 | -
rxn00635_c0: ITP:D-fructose 6-phosphotransferase | D-Fructose + ITP → H+ + IDP + D-fructose-6-phosphate | cytosol | 2.7.1.1, 2.7.1.2 | CU928158_2_718 | -
rxn00842_c0: dATP:D-fructose 6-phosphotransferase | D-Fructose + dATP → H+ + D-fructose-6-phosphate + dADP | cytosol | 2.7.1.1, 2.7.1.2 | CU928158_2_718 | -
rxn00975_c0: ATP:D-mannose 6-phosphotransferase | ATP + D-Mannose → H+ + ADP + D-mannose-6-phosphate | cytosol | 2.7.1.1, 2.7.1.2 | CU928158_2_718 | -
rxn00976_c0: ITP:D-mannose 6-phosphotransferase | ITP + D-Mannose → H+ + IDP + D-mannose-6-phosphate | cytosol | 2.7.1.1, 2.7.1.2 | CU928158_2_718 | -
rxn00978_c0: dATP:D-mannose 6-phosphotransferase | dATP + D-Mannose → H+ + D-mannose-6-phosphate + dADP | cytosol | 2.7.1.1, 2.7.1.2 | CU928158_2_718 | -
rxn01439_c0: ATP:D-glucosamine 6-phosphotransferase | ATP + GLUM → H+ + ADP + D-Glucosamine phosphate | cytosol | 2.7.1.1, 2.7.1.2 | CU928158_2_718 | -
rxn01442_c0: ITP:D-glucosamine 6-phosphotransferase | ITP + GLUM → H+ + IDP + D-Glucosamine phosphate | cytosol | 2.7.1.1, 2.7.1.2 | CU928158_2_718 | -
rxn01443_c0: dATP:D-glucosamine 6-phosphotransferase | dATP + GLUM → H+ + D-Glucosamine phosphate + dADP | cytosol | 2.7.1.1, 2.7.1.2 | CU928158_2_718 | -
rxn02042_c0: ATP:D-hexose 6-phosphotransferase | ATP + D-Hexose → ADP + D-Hexose 6-phosphate | cytosol | 2.7.1.1, 2.7.1.2 | CU928158_2_718 | -
rxn02043_c0: ITP:D-hexose 6-phosphotransferase | ITP + D-Hexose → IDP + D-Hexose 6-phosphate | cytosol | 2.7.1.1, 2.7.1.2 | CU928158_2_718 | -
rxn02044_c0: dATP:D-hexose 6-phosphotransferase | dATP + D-Hexose → dADP + D-Hexose 6-phosphate | cytosol | 2.7.1.1, 2.7.1.2 | CU928158_2_718 | -
rxn02057_c0: ATP:D-hexose 6-phosphotransferase | ATP + Sorbitol → H+ + ADP + Sorbitol 6-phosphate | cytosol | 2.7.1.1, 2.7.1.2 | CU928158_2_718 | -
rxn02059_c0: ITP:D-hexose 6-phosphotransferase | ITP + Sorbitol → H+ + IDP + Sorbitol 6-phosphate | cytosol | 2.7.1.1, 2.7.1.2 | CU928158_2_718 | -
rxn02060_c0: dATP:D-hexose 6-phosphotransferase | dATP + Sorbitol → H+ + dADP + Sorbitol 6-phosphate | cytosol | 2.7.1.1, 2.7.1.2 | CU928158_2_718 | -
rxn15058_c0: ITP:D-glucose 6-phosphotransferase | ITP + ALPHA-D-GLUCOSE → H+ + IDP + 6-O-phosphonato-alpha-D-glucopyranose | cytosol | 2.7.1.1, 2.7.1.2 | CU928158_2_718 | -
rxn15074_c0: R06113 | H2O + Trehalose 6-phosphate → beta-D-Glucose + beta-D-Glucose 6-phosphate | cytosol | 3.2.1.93 | CU928158_2_4089 | -
rxn01169_c0: ATP:beta-D-glucose 6-phosphotransferase | beta-D-Glucose + ATP → H+ + ADP + beta-D-Glucose 6-phosphate | cytosol | 2.7.1.1, 2.7.1.2 | CU928158_2_718 | -
rxn15059_c0: ITP:D-glucose 6-phosphotransferase | beta-D-Glucose + ITP → H+ + IDP + beta-D-Glucose 6-phosphate | cytosol | 2.7.1.1, 2.7.1.2 | CU928158_2_718 | -
rxn15149_c0: dATP:D-glucose 6-phosphotransferase | beta-D-Glucose + dATP → H+ + dADP + beta-D-Glucose 6-phosphate | cytosol | 2.7.1.1, 2.7.1.2 | CU928158_2_718 | -
rxn15081_c0: ATP:D-fructose 6-phosphotransferase | ATP + D-Fructose → H+ + ADP + 6-O-phosphonato-beta-D-fructofuranose | cytosol | 2.7.1.1, 2.7.1.2 | CU928158_2_718 | -
rxn15084_c0: ITP:D-fructose 6-phosphotransferase | D-Fructose + ITP → H+ + IDP + 6-O-phosphonato-beta-D-fructofuranose | cytosol | 2.7.1.1, 2.7.1.2 | CU928158_2_718 | -
rxn15148_c0: dATP:D-glucose 6-phosphotransferase | dATP + ALPHA-D-GLUCOSE → H+ + dADP + 6-O-phosphonato-alpha-D-glucopyranose | cytosol | 2.7.1.1, 2.7.1.2 | CU928158_2_718 | -
rxn15150_c0: dATP:D-fructose 6-phosphotransferase | D-Fructose + dATP → H+ + dADP + 6-O-phosphonato-beta-D-fructofuranose | cytosol | 2.7.1.1, 2.7.1.2 | CU928158_2_718 | -
rxn15173_c0: ATP:D-mannose 6-phosphotransferase | ATP + ALPHA-D-MANNOSE → H+ + ADP + D-mannose-6-phosphate | cytosol | 2.7.1.1, 2.7.1.2 | CU928158_2_718 | -
rxn15174_c0: ATP:D-mannose 6-phosphotransferase | ATP + beta-D-Mannose → H+ + ADP + D-mannose-6-phosphate | cytosol | 2.7.1.1, 2.7.1.2 | CU928158_2_718 | -
rxn15175_c0: ITP:D-mannose 6-phosphotransferase | ITP + ALPHA-D-MANNOSE → H+ + IDP + D-mannose-6-phosphate | cytosol | 2.7.1.1, 2.7.1.2 | CU928158_2_718 | -
rxn15176_c0: ITP:D-mannose 6-phosphotransferase | ITP + beta-D-Mannose → H+ + IDP + D-mannose-6-phosphate | cytosol | 2.7.1.1, 2.7.1.2 | CU928158_2_718 | -
rxn15180_c0: dATP:D-mannose 6-phosphotransferase | dATP + ALPHA-D-MANNOSE → H+ + D-mannose-6-phosphate + dADP | cytosol | 2.7.1.1, 2.7.1.2 | CU928158_2_718 | -
rxn15181_c0: dATP:D-mannose 6-phosphotransferase | dATP + beta-D-Mannose → H+ + D-mannose-6-phosphate + dADP | cytosol | 2.7.1.1, 2.7.1.2 | CU928158_2_718 | -
rxn15249_c0: ATP:alpha-D-glucose 6-phosphotransferase | ATP + ALPHA-D-GLUCOSE → H+ + ADP + 6-O-phosphonato-alpha-D-glucopyranose | cytosol | 2.7.1.1, 2.7.1.2 | CU928158_2_718 | -
rxn15284_c0: ATP:D-glucosamine 6-phosphotransferase | ATP + beta-D-Glucosamine → H+ + ADP + D-Glucosamine phosphate | cytosol | 2.7.1.1, 2.7.1.2 | CU928158_2_718 | -
rxn15287_c0: ITP:D-glucosamine 6-phosphotransferase | ITP + beta-D-Glucosamine → H+ + IDP + D-Glucosamine phosphate | cytosol | 2.7.1.1, 2.7.1.2 | CU928158_2_718 | -
rxn15288_c0: dATP:D-glucosamine 6-phosphotransferase | dATP + beta-D-Glucosamine → H+ + D-Glucosamine phosphate + dADP | cytosol | 2.7.1.1, 2.7.1.2 | CU928158_2_718 | -
rxn15435_c0: ATP:D-fructose 6-phosphotransferase | ATP + FRUCTOSE → H+ + ADP + 6-O-phosphonato-beta-D-fructofuranose | cytosol | 2.7.1.1, 2.7.1.2 | CU928158_2_718 | -